Galactose metabolism in Mycobacterium abscessus 4S 0116 R
Subsystem of AGORA2 Mycobacterium abscessus 4S 0116 R, a genome-scale metabolic model of Mycobacterium abscessus 4S 0116 R, version 2.01. It holds 5 reactions and 8 genes.
Reactions are grouped by the subsystem they have in other AGORA2 strains.

- D-Glucose 1-phosphate + proton + UTP <=> Diphosphate + UDPglucose in the cytoplasm. UTP-Glucose-1-Phosphate Uridylyltransferase (EC 2.7.7.9), encoded by HJ96_RS17315.
- UDPglucose <=> UDP-D-galactose(2-) in the cytoplasm. UDPglucose 4-Epimerase (EC 5.1.3.2), encoded by HJ96_RS16120 or HJ96_RS04690 or HJ96_RS20015 or HJ96_RS02645.
- D-galactopyranose 1-phosphate + proton + UTP <=> Diphosphate + UDP-D-galactose(2-) in the cytoplasm. Galactose-1-Phosphate Uridylyltransferase (EC 2.7.7.10, 2.7.7.64), encoded by HJ96_RS01495.
- Water + Lactose => D-Galactose + D-glucose in the cytoplasm. b-galactosidase (EC 3.2.1.23), encoded by HJ96_RS09000.
- ATP + D-Galactose => ADP + D-galactopyranose 1-phosphate + proton in the cytoplasm. Galactokinase (EC 2.7.1.6), encoded by HJ96_RS01490.